Brevundimonas-naejangsanensis (paromita98/RECONSTRUCTION-OF-GENOME-SCALE-METABOLIC-MODEL): L-phenylalanine degradation VI (Stickland reaction)
Organism: Brevundimonas naejangsanensis
19 reactions and 5 genes.

- 2-Oxoglutarate + L-Tryptophan ⇌ L-Glutamate + Indolepyruvate in the cytosol. L-Tryptophan:2-oxoglutarate aminotransferase (EC 2.6.1.1, 2.6.1.57, 2.6.1.27), encoded by NZ_CP032707_1_2413705_2412515. KEGG R00684; MetaNetX MNXR104947.
- 2-Oxoglutarate + L-Phenylalanine ⇌ L-Glutamate + Phenylpyruvate in the cytosol. L-Phenylalanine:2-oxoglutarate aminotransferase (EC 2.6.1.1, 2.6.1.57, 2.6.1.27), encoded by NZ_CP032707_1_2413705_2412515. MetaNetX MNXR102631.
- 2-Oxoglutarate + 5-Hydroxy-L-tryptophan ⇌ L-Glutamate + 5-Hydroxyindolepyruvate in the cytosol. 5-Hydroxy-L-tryptophan:2-oxoglutarate aminotransferase (EC 2.6.1.1, 2.6.1.57, 2.6.1.27), encoded by NZ_CP032707_1_2413705_2412515. MetaNetX MNXR107675.
- NAD + PLCT ⇌ H+ + NADH + Phenylpyruvate in the cytosol. Phenyllactate:NAD+ oxidoreductase (EC 1.1.1.110, 1.1.1.222), no gene assigned. MetaNetX MNXR106955.
- NADP + PLCT ⇌ H+ + NADPH + Phenylpyruvate in the cytosol. Phenyllactate:NADP+ oxidoreductase (EC 1.1.1.110, 1.1.1.222), no gene assigned. MetaNetX MNXR106956.
- NAD + Indolelactate ⇌ H+ + NADH + Indolepyruvate in the cytosol. Indolelactate:NAD+ oxidoreductase (EC 1.1.1.110, 1.1.1.222), no gene assigned. KEGG R01971; MetaNetX MNXR107253.
- NAD + HPL ⇌ H+ + NADH + p-hydroxyphenylpyruvate in the cytosol. 4-hydroxyphenyllactate:NAD+ oxidoreductase (EC 1.1.1.110, 1.1.1.222), no gene assigned. KEGG R03336; MetaNetX MNXR94842.
- NAD + (R)-3-(4-Hydroxyphenyl)lactate ⇌ H+ + NADH + p-hydroxyphenylpyruvate in the cytosol. (R)-3-(4-hydroxyphenyl)lactate:NAD+ 2-oxidoreductase (EC 1.1.1.110, 1.1.1.222), no gene assigned. KEGG R03337; MetaNetX MNXR108103.
- NADP + HPL ⇌ H+ + NADPH + p-hydroxyphenylpyruvate in the cytosol. 4-Hydroxyphenyllactate:NADP+ oxidoreductase (EC 1.1.1.110, 1.1.1.222), no gene assigned. KEGG R03338; MetaNetX MNXR108104.
- NADP + (R)-3-(4-Hydroxyphenyl)lactate ⇌ H+ + NADPH + p-hydroxyphenylpyruvate in the cytosol. (R)-3-(4-hydroxyphenyl)lactate:NADP+ 2-oxidoreductase (EC 1.1.1.110, 1.1.1.222), no gene assigned. KEGG R03339; MetaNetX MNXR108105.
- H+ + PLCT + Cinnamoyl-CoA → (E)-Cinnamate + (R)-Phenyllactyl-CoA in the cytosol. (E)-cinnamoyl-CoA:(R)-phenyllactate CoA-transferase (EC 2.8.3.17), no gene assigned. KEGG R07796; MetaNetX MNXR111381.
- (E)-Cinnamate + ETF-Reduced → H+ + ETF-Oxidized + Phenylpropanoate in the cytosol. 3-(aryl)acrylate reductase (EC 1.3.8.15), encoded by NZ_CP032707_1_199496_200623 or NZ_CP032707_1_2055313_2054186 or NZ_CP032707_1_2957480_2956314 or NZ_CP032707_1_605490_606539.
- (R)-Phenyllactyl-CoA → H2O + H+ + Cinnamoyl-CoA in the cytosol. (R)-3-(aryl)lactoyl-CoA dehydratase (EC 4.2.1.175), no gene assigned.
- (R)-3-(indol-3-yl)lactoyl-CoA → H2O + (E)-3-(indol-3-yl)acryloyl-CoA in the cytosol. (R)-3-(aryl)lactoyl-CoA dehydratase (EC 4.2.1.175), no gene assigned.
- Indolelactate + (E)-3-(indol-3-yl)acryloyl-CoA ⇌ (R)-3-(indol-3-yl)lactoyl-CoA + (2E)-3-(1H-indol-3-yl)prop-2-enoate in the cytosol. 3-(aryl)acryloyl-CoA:(R)-3-(aryl)lactate CoA-transferase (EC 2.8.3.17), no gene assigned.
- ETF-Reduced + (2E)-3-(1H-indol-3-yl)prop-2-enoate → H+ + ETF-Oxidized + 3-(1H-indol-3-yl)propanoate in the cytosol. 3-(aryl)acrylate reductase (EC 1.3.8.15), encoded by NZ_CP032707_1_199496_200623 or NZ_CP032707_1_2055313_2054186 or NZ_CP032707_1_2957480_2956314 or NZ_CP032707_1_605490_606539.
- (2R)-2-hydroxy-3-(4-hydroxyphenyl)propanoyl-CoA → H2O + 4-Coumaroyl-CoA in the cytosol. (R)-3-(aryl)lactoyl-CoA dehydratase (EC 4.2.1.175), no gene assigned.
- (R)-3-(4-Hydroxyphenyl)lactate + 4-Coumaroyl-CoA ⇌ 4-Coumarate + (2R)-2-hydroxy-3-(4-hydroxyphenyl)propanoyl-CoA in the cytosol. 3-(aryl)acryloyl-CoA:(R)-3-(aryl)lactate CoA-transferase (EC 2.8.3.17), no gene assigned.
- 4-Coumarate + ETF-Reduced → H+ + ETF-Oxidized + Phloretate in the cytosol. 3-(aryl)acrylate reductase (EC 1.3.8.15), encoded by NZ_CP032707_1_199496_200623 or NZ_CP032707_1_2055313_2054186 or NZ_CP032707_1_2957480_2956314 or NZ_CP032707_1_605490_606539.

Genes: NZ_CP032707_1_2413705_2412515, NZ_CP032707_1_199496_200623, NZ_CP032707_1_2055313_2054186, NZ_CP032707_1_2957480_2956314, NZ_CP032707_1_605490_606539